Phenylpropanoid biosynthesis in Escherichia coli HM26
Subsystem of AGORA2 Escherichia coli HM26, a genome-scale metabolic model of Escherichia coli HM26, version 2.01. It holds 4 reactions and 2 genes.

- Coniferaldehyde + H2O + NADP+ ⇌ Ferulate + 2 H+ + NADPH in the cytosol. Coniferyl aldehyde:NADP oxidoreductase, encoded by HM26_RS19375 or WP_019842517.1.
- Coniferaldehyde + H2O + NAD+ ⇌ Ferulate + 2 H+ + NADH in the cytosol. Coniferyl aldehyde:NAD oxidoreductase, encoded by WP_019842517.1 or HM26_RS19375.
- H2O + NADP+ + Sinapaldehyde ⇌ 2 H+ + NADPH + Sinapate in the cytosol. sinapoyl aldehyde:NADP oxidoreductase, encoded by WP_019842517.1 or HM26_RS19375.
- H2O + NAD+ + Sinapaldehyde ⇌ 2 H+ + NADH + Sinapate in the cytosol. sinapoyl aldehyde:NAD oxidoreductase, encoded by WP_019842517.1 or HM26_RS19375.